EMBL GEMs Bacillus pseudomycoides DSM 12442: Transport, Outer Membrane
Organism: Bacillus pseudomycoides DSM 12442
10 reactions and 1 gene.
The model file names no subsystems; reactions are grouped by the subsystem or pathway that their identifiers have in BiGG, VMH, KEGG or MetaCyc, so a group may be only a fragment of its pathway.

- 2-Dehydro-D-gluconate [extracellular space] <=> 2-Dehydro-D-gluconate [periplasm]. Ketogluconate transport via diffusion  extracellular to periplasm, no gene assigned.
- Butanol [extracellular space] <=> Butanol [periplasm]. Butanol transport via diffusion (extracellular to periplasm), no gene assigned.
- Benzaldehyde [periplasm] <=> Benzaldehyde [extracellular space]. Benzaldehyde transport via diffusion (Extra-organism to periplasm), no gene assigned.
- Catechol [extracellular space] <=> Catechol [periplasm]. Catechol transport via diffusion  extracellular to periplasm, no gene assigned.
- Deoxyadenosine [extracellular space] <=> Deoxyadenosine [periplasm]. Deoxyadenosine transport via diffusion (extracellular to periplasm), no gene assigned.
- Deoxycytidine [extracellular space] <=> Deoxycytidine [periplasm]. Deoxycytidine transport via diffusion (extracellular to periplasm), no gene assigned.
- Deoxyuridine [extracellular space] <=> Deoxyuridine [periplasm]. Deoxyuridine transport via diffusion (extracellular to periplasm), no gene assigned.
- 4-Hydroxyphenylacetate [extracellular space] <=> 4-Hydroxyphenylacetate [periplasm]. 4-hydroxyphenylacetate transport via diffusion (extracellular to periplasm), encoded by BPMYX0001_RS14710 [WP_006095574_1].
- Nitrogen [extracellular space] <=> Nitrogen [periplasm]. Nitrogen exchange, diffusion (extra-organism to periplasm), no gene assigned.
- Protoheme [periplasm] => Protoheme [extracellular space]. Protoheme transport irreversible out via diffusion (periplasm to extracellular), no gene assigned.